stachyose degradation in an organism or community that the file does not name
Subsystem of filtered-Reactions.tbl (DriesClose/Validation-PaRMMoSaHN), a genome-scale metabolic model of an organism or community that the file does not name. It holds 27 reactions and 3 genes.

- UDP-glucose <-> UDP-galactose in the cytosol. UDPglucose 4-epimerase (EC 5.1.3.2), encoded by OCPOBL_00015.
- UDP-N-acetylglucosamine <-> UDP-N-acetyl-D-galactosamine in the cytosol. UDP-N-acetyl-D-glucosamine 4-epimerase (EC 5.1.3.7), encoded by OCPOBL_00015.
- H2O + Galactosylglycerol -> Glycerol + Galactose in the cytosol. Galactosylglycerol galactohydrolase (EC 3.2.1.22), encoded by OCPOBL_19975 or OCPOBL_20090.
- H2O + Galactinol -> Galactose + L-Inositol in the cytosol. 3-O-alpha-D-Galactosyl-1D-myo-inositol galactohydrolase (EC 3.2.1.22), encoded by OCPOBL_19975 or OCPOBL_20090.
- H2O + Epimelibiose -> Galactose + D-Mannose in the cytosol. Epimelibiose galactohydrolase (EC 3.2.1.22), encoded by OCPOBL_19975 or OCPOBL_20090.
- H2O + Melibiitol -> Galactose + Sorbitol in the cytosol. Melibiitol galactohydrolase (EC 3.2.1.22), encoded by OCPOBL_19975 or OCPOBL_20090.
- dTDPglucose <-> dTDP-galactose in the cytosol. dTDPglucose 4-epimerase (EC 5.1.3.2), encoded by OCPOBL_00015.
- H2O + Stachyose -> Galactose + Melitose in the cytosol. a-galactosidase (stachyose) (EC 3.2.1.22), encoded by OCPOBL_19975 or OCPOBL_20090.
- H2O + Melitose -> Sucrose + Galactose in the cytosol. Raffinose galactohydrolase (EC 3.2.1.22), encoded by OCPOBL_19975 or OCPOBL_20090.
- H2O + Melitose -> Sucrose + beta D-Galactose in the cytosol. Raffinose galactohydrolase (EC 3.2.1.22), encoded by OCPOBL_19975 or OCPOBL_20090.
- H2O + Digalactosylceramide <-> Galactose + Cerebroside in the cytosol. alpha-galactosidase, putative / melibiase, putative / alpha-D-galactoside galactohydrolase, putative (EC 3.2.1.22), encoded by OCPOBL_19975 or OCPOBL_20090.
- H2O + DGDG <-> Galactose + MGDG in the cytosol. alpha-galactosidase, putative / melibiase, putative / alpha-D-galactoside galactohydrolase, putative (EC 3.2.1.22), encoded by OCPOBL_19975 or OCPOBL_20090.
- H2O + Manninotriose -> Galactose + Melibiose in the cytosol. rxn03838 (EC 3.2.1.22), encoded by OCPOBL_19975 or OCPOBL_20090.
- H2O + Melibiose -> D-Glucose + Galactose in the cytosol. melibiose galactohydrolase (EC 3.2.1.22), encoded by OCPOBL_19975 or OCPOBL_20090.
- H2O + Melibiose -> beta-D-Glucose + alpha-D-Galactose in the cytosol. alpha-D-galactosidase (EC 3.2.1.22), encoded by OCPOBL_19975 or OCPOBL_20090.
- H2O + Melibiose -> ALPHA-D-GLUCOSE + alpha-D-Galactose in the cytosol. melibiose galactohydrolase (EC 3.2.1.22), encoded by OCPOBL_19975 or OCPOBL_20090.
- H2O + Digalactosylceramide -> Galactose + Cerebroside in the cytosol. Digalactosylceramide galactohydrolase (EC 3.2.1.22), encoded by OCPOBL_19975 or OCPOBL_20090.
- H2O + DGDG -> Galactose + MGDG in the cytosol. Digalactosyl-diacylglycerol galactohydrolase (EC 3.2.1.22), encoded by OCPOBL_19975 or OCPOBL_20090.
- H2O + Galactosylglycerol -> Glycerol + beta D-Galactose in the cytosol. Galactosylglycerol galactohydrolase (EC 3.2.1.22), encoded by OCPOBL_19975 or OCPOBL_20090.
- H2O + Galactinol -> L-Inositol + beta D-Galactose in the cytosol. 1-alpha-D-Galactosyl-myo-inositol galactohydrolase (EC 3.2.1.22), encoded by OCPOBL_19975 or OCPOBL_20090.
- H2O + Epimelibiose -> alpha-D-Galactose + ALPHA-D-MANNOSE in the cytosol. Epimelibiose galactohydrolase (EC 3.2.1.22), encoded by OCPOBL_19975 or OCPOBL_20090.
- H2O + Melibiitol -> Sorbitol + beta D-Galactose in the cytosol. Melibiitol galactohydrolase (EC 3.2.1.22), encoded by OCPOBL_19975 or OCPOBL_20090.
- H2O + Stachyose -> Melitose + beta D-Galactose in the cytosol. R03634 (EC 3.2.1.22), encoded by OCPOBL_19975 or OCPOBL_20090.
- H2O + Digalactosylceramide -> beta D-Galactose + Cerebroside in the cytosol. Digalactosylceramide galactohydrolase (EC 3.2.1.22), encoded by OCPOBL_19975 or OCPOBL_20090.
- H2O + Digalactosylceramide -> Cerebroside + alpha-D-Galactose in the cytosol. Digalactosylceramide galactohydrolase (EC 3.2.1.22), encoded by OCPOBL_19975 or OCPOBL_20090.
- H2O + 2,3-Di-O-acyl-1-O-(6-O-alpha-D-galactosyl-beta-D-galactosyl)-D- glycerol -> beta D-Galactose + MGDG in the cytosol. Digalactosyl-diacylglycerol galactohydrolase (EC 3.2.1.22), encoded by OCPOBL_19975 or OCPOBL_20090.
- H2O + 2,3-Di-O-acyl-1-O-(6-O-alpha-D-galactosyl-beta-D-galactosyl)-D- glycerol -> MGDG + alpha-D-Galactose in the cytosol. Digalactosyl-diacylglycerol galactohydrolase (EC 3.2.1.22), encoded by OCPOBL_19975 or OCPOBL_20090.

Genes: OCPOBL_00015, OCPOBL_19975, OCPOBL_20090